One subsystem of AGORA2 Pseudomonas fluorescens Q2 87, a genome-scale metabolic model of Pseudomonas fluorescens Q2 87, version 2.01: 64 reactions and 38 genes.
Reactions are grouped by the subsystem they have in other AGORA2 strains.

1. Adenylate Kinase, EC 2.7.4.3
   AMP + ATP <-> 2 ADP  (cytoplasm)
   Genes: 1038922.3.1095_17.peg

2. adenylate kinase (Inorganic triphosphate), EC 2.7.4.3
   AMP + triphosphate(5-) <-> ADP + Diphosphate  (cytoplasm)
   Genes: PFLQ2_RS06220

3. Adentylate Kinase (GTP), EC 2.7.4.10, 2.7.4.4
   AMP + GTP <-> ADP + GDP  (cytoplasm)
   Genes: 1038922.3.1095_17.peg

4. Adenylate Cyclase, EC 4.6.1.1
   ATP -> 3,5-cyclic AMP(1-) + Diphosphate  (cytoplasm)
   Genes: PFLQ2_RS25985 or PFLQ2_RS26295 or PFLQ2_RS26295 or PFLQ2_RS25985

5. ADPribose Diphosphatase, EC 3.6.1.13
   ADPribose + Water -> AMP + 2 proton + alpha-D-Ribose 5-phosphate  (cytoplasm)
   Genes: PFLQ2_RS02585

6. Adenylosuccinate Synthase, EC 6.3.4.4
   L-aspartate + GTP + IMP -> N6-(1,2-Dicarboxyethyl)-AMP + GDP + 2 proton + hydrogenphosphate  (cytoplasm)
   Genes: 1038922.3.384.peg

7. AMP nucleosidase, EC 3.2.2.4
   AMP + Water -> Adenine + alpha-D-Ribose 5-phosphate  (cytoplasm)
   Genes: PFLQ2_RS04355

8. Purine-Nucleoside Phosphorylase (Adenosine), EC 2.4.2.1
   Adenosine + hydrogenphosphate <-> Adenine + alpha-D-Ribose 1-phosphate  (cytoplasm)
   Genes: PFLQ2_RS25680

9. Purine-Nucleoside Phosphorylase (Xanthosine), EC 2.4.2.-, 2.4.2.1
   hydrogenphosphate + xanthosine <-> alpha-D-Ribose 1-phosphate + Xanthine  (cytoplasm)
   Genes: PFLQ2_RS25680

10. Ap4A hydrolase, EC 3.6.1.41
   P(1),P(4)-bis(5-adenosyl) tetraphosphate(4-) + Water -> 2 ADP + 2 proton  (cytoplasm)
   Genes: PFLQ2_RS24570

11. 3, 5-Bisphosphate Nucleotidase, EC 3.1.3.7, 3.1.3.97
   Water + adenosine 3,5-bismonophosphate(4-) -> AMP + hydrogenphosphate  (cytoplasm)
   Genes: PFLQ2_RS01375

12. Cytidylate Kinase (CMP), EC 2.7.4.14, 2.7.4.25
   ATP + CMP <-> ADP + CDP  (cytoplasm)
   Genes: PFLQ2_RS08885

13. adenylate kinase (CTP)
   AMP + CTP <-> ADP + CDP  (cytoplasm)
   Genes: 1038922.3.1095_17.peg

14. Nucleoside-Diphosphate Kinase (ATP:CDP), EC 2.7.4.6
   ATP + CDP <-> ADP + CTP  (cytoplasm)
   Genes: PFLQ2_RS05855

15. dCTP deaminase, EC 3.5.4.13
   CTP + Water + proton -> Ammonium + UTP  (cytoplasm)
   Genes: PFLQ2_RS06790

16. CTP Synthase (NH3), EC 6.3.4.2
   ATP + Ammonium + UTP -> ADP + CTP + 2 proton + hydrogenphosphate  (cytoplasm)
   Genes: PFLQ2_RS06465 or PFLQ2_RS21550

17. ribonucleoside-triphosphate reductase (CTP), EC 1.17.4.2
   CTP + Reduced thioredoxin -> dCTP + Water + Oxidized thioredoxin  (cytoplasm)
   Genes: PFLQ2_RS12600

18. adenylate kinase (dCTP)
   AMP + dCTP <-> ADP + dCDP  (cytoplasm)
   Genes: 1038922.3.1095_17.peg

19. Cytidylate Kinase (dCMP), EC 2.7.4.13, 2.7.4.14, 2.7.4.25
   ATP + dCMP <-> ADP + dCDP  (cytoplasm)
   Genes: PFLQ2_RS08885

20. Nucleoside-Diphosphate Kinase (ATP:dCDP), EC 2.7.4.6
   ATP + dCDP <-> ADP + dCTP  (cytoplasm)
   Genes: PFLQ2_RS05855

21. dCTP deaminase, EC 3.5.4.13
   dCTP + Water + proton -> dUTP + Ammonium  (cytoplasm)
   Genes: PFLQ2_RS06790

22. adenylate kinase (dUTP)
   AMP + dUTP <-> ADP + dUDP  (cytoplasm)
   Genes: 1038922.3.1095_17.peg

23. Nucleoside-Diphosphate Kinase (ATP:dUDP), EC 2.7.4.6
   ATP + dUDP <-> ADP + dUTP  (cytoplasm)
   Genes: PFLQ2_RS05855

24. Nucleoside-Diphosphate Kinase (ATP:UDP), EC 2.7.4.6
   ATP + UDP <-> ADP + UTP  (cytoplasm)
   Genes: 1038922.3.1016_16.peg

25. ribonucleoside-triphosphate reductase (UTP), EC 1.17.4.2
   Reduced thioredoxin + UTP -> dUTP + Water + Oxidized thioredoxin  (cytoplasm)
   Genes: PFLQ2_RS12600

26. Uridine triphosphate:AMP phosphotransferase, EC 2.7.4.10
   AMP + UTP <-> ADP + UDP  (cytoplasm)
   Genes: 1038922.3.1095_17.peg

27. Ribonucleoside-Diphosphate Reductase (CDP), EC 1.17.4.1
   CDP + Reduced thioredoxin -> dCDP + Water + Oxidized thioredoxin  (cytoplasm)
   Genes: PFLQ2_RS21495 or PFLQ2_RS21275

28. Deoxyguanylate Kinase (dGMP:ATP), EC 2.7.4.12, 2.7.4.13, 2.7.4.8
   ATP + dGMP <-> ADP + dGDP  (cytoplasm)
   Genes: PFLQ2_RS26550

29. adenylate kinase (dGTP)
   AMP + dGTP <-> ADP + dGDP  (cytoplasm)
   Genes: 1038922.3.1095_17.peg

30. Nucleoside-Diphosphate Kinase (ATP:dGDP), EC 2.7.4.6
   ATP + dGDP <-> ADP + dGTP  (cytoplasm)
   Genes: PFLQ2_RS05855

31. Deoxyuridine Phosphorylase, EC 2.4.2.1, 2.4.2.2, 2.4.2.3, 2.4.2.4
   Deoxyuridine + hydrogenphosphate <-> 2-Deoxy-D-ribose 1-phosphate + uracil  (cytoplasm)
   Genes: PFLQ2_RS25680

32. IMP Dehydrogenase, EC 1.1.1.205
   Water + IMP + Nicotinamide adenine dinucleotide -> proton + Nicotinamide adenine dinucleotide - reduced + Xanthosine 5-phosphate  (cytoplasm)
   Genes: 1038922.3.1035_19.peg

33. GMP Synthase, EC 6.3.5.2
   ATP + L-glutamine + Water + Xanthosine 5-phosphate -> AMP + L-glutamate + GMP + 2 proton + Diphosphate  (cytoplasm)
   Genes: 1038922.3.1034_17.peg or 1038922.3.2083_17.peg or 1038922.3.2812_17.peg

34. Guanylate Kinase (GMP:ATP), EC 2.7.4.8
   ATP + GMP <-> ADP + GDP  (cytoplasm)
   Genes: PFLQ2_RS26550

35. guanylate kinase (GMPdATP), EC 2.7.4.8
   dATP + GMP <-> dADP + GDP  (cytoplasm)
   Genes: PFLQ2_RS26550

36. adenylate kinase (dATP)
   AMP + dATP <-> ADP + dADP  (cytoplasm)
   Genes: 1038922.3.1095_17.peg

37. Nucleoside-Diphosphate Kinase (ATP:dADP), EC 2.7.4.6
   ATP + dADP <-> ADP + dATP  (cytoplasm)
   Genes: PFLQ2_RS05855

38. ATP:AMP Phosphotransferase Ec:2.7.4.11
   ATP + dAMP(2-) <-> ADP + dADP  (cytoplasm)
   Genes: PFLQ2_RS06220

39. 5-Nucleotidase (GMP), EC 3.1.3.5
   GMP + Water -> Guanosine + hydrogenphosphate  (cytoplasm)
   Genes: PFLQ2_RS09125

40. Guanosine ribohydrolase, EC 3.2.2.1
   Guanosine + Water -> Guanine + D-ribose  (cytoplasm)
   Genes: PFLQ2_RS18570

41. 5-Nucleotidase (XMP), EC 3.1.3.5
   Water + Xanthosine 5-phosphate -> hydrogenphosphate + xanthosine  (cytoplasm)
   Genes: PFLQ2_RS09125

42. Xanthosine hydrolase, EC 3.2.2.8
   Water + xanthosine -> D-ribose + Xanthine  (cytoplasm)
   Genes: PFLQ2_RS18570

43. Inosine hydrolase, EC 3.2.2.8
   Water + Inosine -> Hypoxanthine + D-ribose  (cytoplasm)
   Genes: PFLQ2_RS18570

44. hypoxanthine dehydrogenase, EC 1.17.1.4
   Water + Hypoxanthine + Nicotinamide adenine dinucleotide -> proton + Nicotinamide adenine dinucleotide - reduced + Xanthine  (cytoplasm)
   Genes: PFLQ2_RS04525 or PFLQ2_RS09730 or PFLQ2_RS09735 or PFLQ2_RS09735

45. Nucleoside-Diphosphate Kinase (ATP:GDP), EC 2.7.4.6
   ATP + GDP <-> ADP + GTP  (cytoplasm)
   Genes: PFLQ2_RS05855

46. 5-Nucleotidase (dAMP), EC 3.1.3.5, 3.1.3.89
   dAMP(2-) + Water -> 2-deoxyadenosine + hydrogenphosphate  (cytoplasm)
   Genes: PFLQ2_RS09125

47. Deoxyadenosine Deaminase, EC 3.5.4.4
   2-deoxyadenosine + Water + proton -> Deoxyinosine + Ammonium  (cytoplasm)
   Genes: PFLQ2_RS03350

48. 5-Nucleotidase (AMP), EC 3.1.3.5
   AMP + Water -> Adenosine + hydrogenphosphate  (cytoplasm)
   Genes: PFLQ2_RS09125

49. 5-Nucleotidase (dGMP), EC 3.1.3.5, 3.1.3.89
   dGMP + Water -> Deoxyguanosine + hydrogenphosphate  (cytoplasm)
   Genes: PFLQ2_RS09125

50. guanosine-3,5-bis(diphosphate) 3-diphosphatase, EC 3.1.7.2
   Water + Guanosine 3,5-bis(diphosphate) -> GDP + Diphosphate  (cytoplasm)
   Genes: PFLQ2_RS26560 or PFLQ2_RS21150

51. Ribonucleoside-Diphosphate Reductase (ADP), EC 1.17.4.1
   ADP + Reduced thioredoxin -> dADP + Water + Oxidized thioredoxin  (cytoplasm)
   Genes: PFLQ2_RS21495 or PFLQ2_RS21275

52. Ribonucleoside-Diphosphate Reductase (GDP), EC 1.17.4.1
   GDP + Reduced thioredoxin -> dGDP + Water + Oxidized thioredoxin  (cytoplasm)
   Genes: PFLQ2_RS21495 or PFLQ2_RS21275

53. Ribonucleoside-Diphosphate Reductase (UDP), EC 1.17.4.1
   Reduced thioredoxin + UDP -> dUDP + Water + Oxidized thioredoxin  (cytoplasm)
   Genes: PFLQ2_RS21495 or PFLQ2_RS21275

54. ribonucleoside-triphosphate reductase (ATP), EC 1.17.4.2
   ATP + Reduced thioredoxin -> dATP + Water + Oxidized thioredoxin  (cytoplasm)
   Genes: PFLQ2_RS12600

55. ribonucleoside-triphosphate reductase (GTP), EC 1.17.4.2
   GTP + Reduced thioredoxin -> dGTP + Water + Oxidized thioredoxin  (cytoplasm)
   Genes: PFLQ2_RS12600

56. Sulfate Adenylyltransferase, EC 2.7.7.4
   ATP + proton + sulfate -> 5-adenylyl sulfate(2-) + Diphosphate  (cytoplasm)
   Genes: 1038922.3.4708_9.peg or 1038922.3.4709_10.peg

57. Adenylyl-Sulfate Kinase, EC 2.7.1.25
   5-adenylyl sulfate(2-) + ATP -> ADP + proton + Phosphoadenosine phosphosulfate  (cytoplasm)
   Genes: 1038922.3.338.peg or 1038922.3.4708_9.peg

58. Thymidylate Synthase, EC 2.1.1.45
   dUMP + 5,10-Methylenetetrahydrofolate -> 7,8-Dihydrofolate + dTMP  (cytoplasm)
   Genes: 1038922.3.37_20.peg

59. DTMP Kinase, EC 2.7.4.12, 2.7.4.13, 2.7.4.9
   ATP + dTMP -> ADP + dTDP  (cytoplasm)
   Genes: PFLQ2_RS20050

60. adenylate kinase (dTTP)
   AMP + dTTP <-> ADP + dTDP  (cytoplasm)
   Genes: 1038922.3.1095_17.peg

61. Nucleoside-Diphosphate Kinase (ATP:dTDP), EC 2.7.4.6
   ATP + dTDP <-> ADP + dTTP  (cytoplasm)
   Genes: PFLQ2_RS05855

62. uridylate kinase (UMP), EC 2.7.4.22
   ATP + UMP -> ADP + UDP  (cytoplasm)
   Genes: 1038922.3.1133_15.peg

63. ITPcytidine 5-phosphotransferase, EC 2.7.4.14
   Cytidine + ITP(3-) -> CMP + proton + IDP(3-)  (cytoplasm)
   Genes: PFLQ2_RS08885

64. Nucleoside-Diphosphate Kinase (ATP:IDP), EC 2.7.4.6
   ATP + IDP(3-) <-> ADP + ITP(3-)  (cytoplasm)
   Genes: PFLQ2_RS05855

Subsystem: Nucleotide interconversion